AGORA2 Salmonella enterica subsp enterica serovar Agona str 58 E 08: Fructose and mannose metabolism
Organism: Salmonella enterica subsp enterica serovar Agona str 58 E 08
29 reactions and 59 genes.

reaction | equation | compartment | EC | gene rule | PMID
AMPGPH: alpha-D-mannosyl-3-phosphoglycerate phosphohydrolase | 2-(alpha-D-Mannosyl)-3-phosphoglycerate + H2O <=> H+ + 2(alpha-D-Mannosyl)-D-glycerate + phosphate | cytosol | - | WP_000127031.1 | -
DF2PP: D-Fructose 2-phosphate phosphatase | beta-D-Fructose 2-phosphate + H2O <=> D-Fructose + H+ + phosphate | cytosol | - | WP_000830109.1 | -
HEX7: Hexokinase (D-Fructose:ATP) | ATP + D-Fructose => ADP + D-Fructose 6-phosphate + H+ | cytosol | 2.7.1.1, 2.7.1.4 | WP_001219283.1 or SA58_RS27345 | -
ADP1P: ADP:D-fructose-6-phosphate 1-phosphotransferase | ADP + D-Fructose 6-phosphate <=> AMP + D-Fructose 1,6-bisphosphate + H+ | cytosol | - | SA58_RS26380 or WP_000350272.1 or WP_000844730.1 or WP_001520529.1 or SA58_RS13770 | -
M1PD: mannitol-1-phosphate 5-dehydrogenase | D-Mannitol 1-phosphate + NAD+ <=> D-Fructose 6-phosphate + H+ + NADH | cytosol | 1.1.1.17 | (WP_031602417.1 or SA58_RS14315) or (WP_031602417.1 or SA58_RS14315) | -
MAN6PI: Mannose-6-Phosphate Isomerase | D-Mannose 6-phosphate <=> D-Fructose 6-phosphate | cytosol | 5.3.1.8 | SA58_RS24560 or SA58_RS22970 or WP_001170625.1 or SA58_RS23075 or SA58_RS25030 | -
SBTPD: sorbitol-6-phosphate dehydrogenase | NAD+ + D-Sorbitol 6-phosphate <=> D-Fructose 6-phosphate + H+ + NADH | cytosol | 1.1.1.140 | SA58_RS08620 or SA58_RS08620 | -
KHK: Ketohexokinase | ATP + D-Fructose => ADP + D-Fructose 1-phosphate + H+ | cytosol | 2.7.1.3 | SA58_RS24750 | -
FBA2: D-Fructose 1-Phosphate D-Glyceraldehyde-3-Phosphate-Lyase | D-Fructose 1-phosphate <=> Dihydroxyacetone phosphate + D-Glyceraldehyde | cytosol | 4.1.2.13 | SA58_RS07470 | -
FCLPA: L-fuculose 1-phosphate aldolase | L-Fuculose 1-phosphate <=> Dihydroxyacetone phosphate + (S)-lactaldehyde | cytosol | 4.1.2.17 | SA58_RS07915 or SA58_RS15485 | -
RMPA: Rhamnulose-1-phosphate aldolase | L-Rhamnulose 1-phosphate <=> Dihydroxyacetone phosphate + (S)-lactaldehyde | cytosol | 4.1.2.19 | SA58_RS24715 or WP_001179685.1 | -
TRIOK: Triokinase | ATP + D-Glyceraldehyde => ADP + Glyceraldehyde 3-phosphate + H+ | cytosol | 2.7.1.28 | WP_000706369.1 or WP_000706487.1 or SA58_RS07985 or WP_000706331.1 or SA58_RS10965 or SA58_RS16330 | -
XYLI2: xylose isomerase | D-glucose <=> D-Fructose | cytosol | 5.3.1.5 | (WP_001149561.1 or SA58_RS14450) or (WP_000790027.1 or SA58_RS24225) | -
ETLPT: ATP:erythritol 4-phosphotransferase | ATP + Erythritol <=> ADP + D-Erythritol 4-phosphate | cytosol | - | SA58_RS24955 or WP_000136808.1 | -
FBP26: Fructose-2, 6-Bisphosphate 2-Phosphatase | beta-D-fructofuranose 2,6-bisphosphate(4-) + H2O => D-Fructose 6-phosphate + phosphate | cytosol | 3.1.3.46 | SA58_RS10815 or SA58_RS24860 or SA58_RS18265 | -
FCI: L-fucose isomerase | L-fucose <=> L-fuculose | cytosol | 5.3.1.25 | SA58_RS07905 or WP_000724126.1 | -
FCLK: L-fuculokinase | ATP + L-fuculose => ADP + L-Fuculose 1-phosphate + H+ | cytosol | 2.7.1.51 | SA58_RS07900 or WP_000806795.1 | -
FK: Fucokinase | ATP + L-fucose => ADP + L-Fucose 1-phosphate + H+ | cytosol | 2.7.1.52 | SA58_RS22440 or WP_000091249.1 | -
MAN1PT2: Mannose-1-Phosphate Guanylyltransferase (GDP) | GDP + H+ + D-Mannose 1-phosphate => GDP-alpha-D-mannose(2-) + phosphate | cytosol | 2.7.7.22 | (SA58_RS23075 or SA58_RS22970) or (SA58_RS23075 or SA58_RS22970) | -
GMAND: GDP-D-Mannose Dehydratase | GDP-alpha-D-mannose(2-) => GDP-4-dehydro-6-deoxy-alpha-D-mannose(2-) + H2O | cytosol | 4.2.1.47 | SA58_RS22950 or WP_000048160.1 | -
GFUCS: GDP-L-Fucose Synthase | GDP-4-dehydro-6-deoxy-alpha-D-mannose(2-) + H+ + NADPH => GDP-L-fucose(2-) + NADP+ | cytosol | 1.1.1.271 | SA58_RS22955 | -
MANA4: Alpha-galactosidase (EC 3.2.1.22) | H2O + mannotriose (beta-1,4) <=> D-Galactose + Melibiose | cytosol | 3.2.1.22 | SA58_RS19025 | -
MNLOR: mannitol:NAD+ 1-oxidoreductase | D-Mannitol + NAD+ <=> H+ + D-Mannose + NADH | cytosol | - | WP_000965537.1 | -
HEX4: Hexokinase (D-Mannose:ATP) | ATP + D-Mannose => ADP + H+ + D-Mannose 6-phosphate | cytosol | 2.7.1.1, 2.7.1.7 | - | -
PMANM: Phosphomannomutase | D-Mannose 1-phosphate <=> D-Mannose 6-phosphate | cytosol | 5.4.2.8 | SA58_RS23080 or WP_001103634.1 or SA58_RS22975 | -
RMI: L-rhamnose isomerase | L-Rhamnose <=> L-Rhamnulose | cytosol | 5.3.1.14 | (SA58_RS24710 or WP_000211462.1) or (WP_000211462.1 or SA58_RS24710) | -
RMK: rhamnulokinase | ATP + L-Rhamnulose => ADP + H+ + L-Rhamnulose 1-phosphate | cytosol | 2.7.1.5 | SA58_RS24705 or WP_000143953.1 | -
SBTD_D2: D-Sorbitol Dehydrogenase (D-Fructose Producing) | NAD+ + D-glucitol => D-Fructose + H+ + NADH | cytosol | 1.1.1.14, 1.1.1.15 | - | -
SCALDOR: salicylaldehyde:NAD+ oxidoreductase | H2O + NAD+ + Salicylaldehyde <=> 2 H+ + NADH + Salicylic acid, o-Hydroxybenzoic acid | cytosol | - | WP_000799940.1 or WP_001289141.1 or SA58_RS15025 | -

Genes: SA58_RS26380, WP_000350272.1, WP_000844730.1, WP_001520529.1, SA58_RS13770, WP_000127031.1, WP_000830109.1, SA58_RS24955, WP_000136808.1, SA58_RS07470, SA58_RS10815, SA58_RS24860, SA58_RS18265, SA58_RS07905, WP_000724126.1, SA58_RS07900, WP_000806795.1, SA58_RS07915, SA58_RS15485, SA58_RS22440, WP_000091249.1, SA58_RS22955, SA58_RS22950, WP_000048160.1, WP_001219283.1, SA58_RS27345, SA58_RS24750, WP_031602417.1, SA58_RS14315, SA58_RS23075, SA58_RS22970, SA58_RS24560, WP_001170625.1, SA58_RS25030, SA58_RS19025, WP_000965537.1, SA58_RS23080, WP_001103634.1, SA58_RS22975, SA58_RS24710, WP_000211462.1, SA58_RS24705, WP_000143953.1, SA58_RS24715, WP_001179685.1, SA58_RS08620, WP_000799940.1, WP_001289141.1, SA58_RS15025, WP_000706369.1, WP_000706487.1, SA58_RS07985, WP_000706331.1, SA58_RS10965, SA58_RS16330, WP_001149561.1, SA58_RS14450, WP_000790027.1, SA58_RS24225